1196178.3 (emmamglass/PATHGENN): Benzoate degradation
Organism: Listeria monocytogenes serotype 1/2a str. 98-2035
7 reactions and 11 genes.
The model file names no subsystems; reactions are grouped by the subsystem or pathway that their identifiers have in BiGG, VMH, KEGG or MetaCyc, so a group may be only a fragment of its pathway.
Gene identifiers with a prefix, such as bst:GYO_2934, appear to be sequence matches in KEGG and can belong to other species.

- 4-Carboxymuconolactone + H+ → 3-oxoadipate-enol-lactone + CO2 in the cytosol. 4-Carboxymuconolactone carboxy-lyase (EC 4.1.1.44), encoded by bst:GYO_2934 or dti:Desti_1528 or mme:Marme_0104 or rsc:RCFBP_11121.
- 3-oxoadipate-enol-lactone + H2O ⇌ 3-Oxoadipate + H+ in the cytosol. 4-Carboxymethylbut-3-en-4-olide enol-lactonohydrolase (EC 3.1.1.24), encoded by nsp:BMF81_04601 or mfi:DSM1535_1881 or csg:Cylst_2467.
- 2,3-Dihydroxybenzoate + H+ → Catechol + CO2 in the cytosol. 2,3-Dihydroxybenzoate carboxy-lyase (EC 4.1.1.46), encoded by psin:CAK95_14285.
- O2 + Catechol → 2-Hydroxymuconic semialdehyde + H+ in the cytosol. Catechol:oxygen 2,3-oxidoreductase(decyclizing) (EC 1.13.11.2), encoded by lmn:LM5578_0721.
- 3-Sulfocatechol + H2O + O2 → 2-Hydroxymuconate + 2 H+ + Sulfite in the cytosol. 2,3-dihydroxybenzenesulfonate 2,3-dioxygenase (EC 1.13.11.2), encoded by lmn:LM5578_0721.
- 2-Hydroxymuconate ⇌ 4-Oxalocrotonate in the cytosol. 4-oxalocrotonate tautomerase (EC 5.3.2.-, 5.3.2.6), encoded by lmo:lmo2564.
- 2-Hydroxycyclohexane-1-carboxyl-CoA + NAD → 2-Oxocyclohexane-1-carbonyl-CoA + NADH + H+ in the cytosol. rxn03864 (EC 1.1.1.-), encoded by mll:B1R94_28025.

Genes: bst:GYO_2934, dti:Desti_1528, mme:Marme_0104, rsc:RCFBP_11121, nsp:BMF81_04601, mfi:DSM1535_1881, csg:Cylst_2467, psin:CAK95_14285, lmn:LM5578_0721, mll:B1R94_28025, lmo:lmo2564